Glycine, serine and threonine metabolism in Prosthecobacter debontii
Subsystem of 48467.0 (lanl/friendlyNets), a genome-scale metabolic model of Prosthecobacter debontii. It holds 21 reactions and 28 genes.
The model file names no subsystems; reactions are grouped by the subsystem or pathway that their identifiers have in BiGG, VMH, KEGG or MetaCyc, so a group may be only a fragment of its pathway.

1. ATP:L-aspartate 4-phosphotransferase (rxn00337_c0), EC 2.7.2.4
   ATP + L-Aspartate ⇌ 4-Phospho-L-aspartate + ADP  (cytosol)
   Genes: SKA79599.1

2. L-Aspartate-4-semialdehyde:NADP+ oxidoreductase (phosphorylating) (rxn01643_c0), EC 1.2.1.11
   NADPH + H+ + 4-Phospho-L-aspartate → NADP + Phosphate + L-Aspartate4-semialdehyde  (cytosol)
   Genes: SKA77104.1

3. L-Homoserine:NAD+ oxidoreductase (rxn01301_c0), EC 1.1.1.3
   L-Homoserine + NAD ⇌ NADH + H+ + L-Aspartate4-semialdehyde  (cytosol)
   Genes: SKA94425.1

4. L-Homoserine:NADP+ oxidoreductase (rxn01302_c0), EC 1.1.1.3
   NADP + L-Homoserine ⇌ NADPH + H+ + L-Aspartate4-semialdehyde  (cytosol)
   Genes: SKA94425.1

5. ATP:(R)-glycerate 3-phosphotransferase (rxn01102_c0), EC 2.7.1.31
   Glycerate + ATP → 3-Phosphoglycerate + ADP + H+  (cytosol)
   Genes: SKB05994.1

6. 3-Phospho-D-glycerate:NAD+ 2-oxidoreductase (rxn01101_c0), EC 1.1.1.95
   NAD + 3-Phosphoglycerate ⇌ 3-Phosphonooxypyruvate + NADH + H+  (cytosol)
   Genes: SKA82080.1 or SKA95245.1 or SKA94400.1 or SKA92769.1

7. 3-Phosphoserine:2-oxoglutarate aminotransferase (rxn02914_c0), EC 2.6.1.52
   2-Oxoglutarate + phosphoserine ⇌ L-Glutamate + 3-Phosphonooxypyruvate  (cytosol)
   Genes: SKB03466.1

8. Aminoacetone:oxygen oxidoreductase(deaminating)(flavin-containing) (rxn01833_c0), EC 1.4.3.21, 1.4.3.4
   Aminoacetone + H2O + O2 → 2-Oxopropanal + NH3 + H2O2  (cytosol)
   Genes: SKB00057.1

9. ATP:L-homoserine O-phosphotransferase (rxn01300_c0), EC 2.7.1.39
   ATP + L-Homoserine → O-Phospho-L-homoserine + ADP + H+  (cytosol)
   Genes: SKB02752.1

10. O-phospho-L-homoserine phosphate-lyase (adding water;L-threonine-forming) (rxn01069_c0), EC 4.2.3.1, 4.2.99.2
   H2O + O-Phospho-L-homoserine → Phosphate + L-Threonine  (cytosol)
   Genes: SKB05480.1

11. L-threonine ammonia-lyase (2-oxobutanoate-forming) (rxn00737_c0), EC 4.3.1.19
   L-Threonine → 2-Oxobutyrate + NH3  (cytosol)
   Genes: SKA88212.1

12. L-threonine acetaldehyde-lyase (glycine-forming) (rxn00541_c0), EC 4.1.2.5
   L-Threonine ⇌ Glycine + Acetaldehyde  (cytosol)
   Genes: SKA98599.1

13. 5,10-Methylenetetrahydrofolate:glycine hydroxymethyltransferase (rxn00692_c0), EC 2.1.2.1
   H2O + Glycine + 5-10-Methylenetetrahydrofolate ⇌ Tetrahydrofolate + L-Serine  (cytosol)
   Genes: SKA99787.1 or SKA99223.1 or SKA92013.1

14. L-serine ammonia-lyase (rxn00165_c0), EC 4.2.1.13, 4.3.1.17, 4.3.1.19
   L-Serine → NH3 + Pyruvate  (cytosol)
   Genes: SKA88212.1

15. L-serine hydro-lyase [adding 1-C-(indol-3-yl)glycerol 3-phosphate; L-tryptophan and glyceraldehyde-3-phosphate-forming] (rxn01964_c0), EC 4.2.1.20
   L-Serine + Indoleglycerol phosphate → H2O + L-Tryptophan + Glyceraldehyde3-phosphate  (cytosol)
   Genes: SKA75475.1 and SKA97901.1

16. S-aminomethyldihydrolipoylprotein:(6S)-tetrahydrofolate aminomethyltransferase (ammonia-forming) (rxn06600_c0), EC 2.1.2.10
   Tetrahydrofolate + S-Aminomethyldihydrolipoylprotein → NH3 + 5-10-Methylenetetrahydrofolate + Dihydrolipolprotein  (cytosol)
   Genes: (SKA93256.1 or SKA79594.1) and SKA94125.1

17. dihydrolipoylprotein:NAD+ oxidoreductase (rxn06493_c0), EC 1.8.1.4
   Dihydrolipolprotein + NAD ⇌ Lipoylprotein + NADH + H+  (cytosol)
   Genes: SKA83985.1

18. glycine:lipoylprotein oxidoreductase (decarboxylating and acceptor-aminomethylating) (rxn06377_c0), EC 1.4.4.2
   Glycine + H+ + Lipoylprotein → S-Aminomethyldihydrolipoylprotein + CO2  (cytosol)
   Genes: SKB08227.1

19. L-Allothreonine acetaldehyde-lyase (rxn04142_c0), EC 4.1.2.48, 4.1.2.49, 4.1.2.5
   L-Allothreonine ⇌ Glycine + Acetaldehyde  (cytosol)
   Genes: SKA98599.1

20. O-phospho-L-serine phosphohydrolase (rxn00420_c0), EC 3.1.3.3
   phosphoserine + H2O → Phosphate + L-Serine  (cytosol)
   Genes: SKB02752.1 or SKA86429.1

21. choline dehydrogenase (rxn10770_c0), EC 1.1.1.1
   NAD + Choline ⇌ Betaine aldehyde + NADH + H+  (cytosol)
   Genes: SKA85345.1 or SKB00374.1 or SKA86171.1